Protein Acetylation and Deacetylation in Bacteria in an organism or community that the file does not name
Subsystem of 2015_07_29_model (marichards/methanococcus), a genome-scale metabolic model of an organism or community that the file does not name. It holds 3 reactions and 1 gene.

1. Propinol adenylate:CoA ligase (AMP-forming) (rxn00675_c0), EC 6.2.1.1, 6.2.1.17
   CoA + Propionyladenylate => AMP + Propionyl-CoA  (cytosol)
   Genes: mmp0148

2. Propanoate:CoA ligase (ADP-forming) (rxn00669_c0), EC 6.2.1.13
   CoA + ATP + Propionate <=> Phosphate + ADP + Propionyl-CoA  (cytosol)
   Genes: mmp0148

3. Propanoate:CoA ligase (AMP-forming) (rxn00986_c0), EC 6.2.1.1, 6.2.1.17
   PPi + Propionyladenylate => H + ATP + Propionate  (cytosol)
   Genes: mmp0148